dTDP-L-mycarose biosynthesis in Streptomyces albus J1074
Subsystem of META-1 (Salb-GEM), a genome-scale metabolic model of Streptomyces albus J1074. It holds 3 reactions and 4 genes.

1. glucose-1-phosphate thymidylyltransferase;dTDP-glucose pyrophosphorylase (DTDPGLUCOSEPP-RXN), EC 2.7.7.24
   alpha-D-glucopyranose 1-phosphate + H+ + dTTP -> dTDP-alpha-D-glucose + diphosphate  (system)
   Genes: AGI86995.1

2. dTDP-glucose 4,6-dehydratase;dTDP-D-glucose 4,6-dehydratase;dTDP-glucose-4,6-dehydratase (DTDPGLUCDEHYDRAT-RXN), EC 4.2.1.46
   dTDP-alpha-D-glucose -> dTDP-4-dehydro-6-deoxy-alpha-D-glucopyranose + H2O  (system)
   Genes: AGI86996.1

3. dTDP-(2R,6S)-6-hydroxy-2-methyl-3-oxo-3,6-dihydro-2H-pyran-4-olate 3-ketoreductase (dTDP-4-dehydro-2,6-dideoxy-alpha-D-allose-forming) (RXN-12940)
   dTDP-2,6-dideoxy-D-glycero-hex-2-enos-4-ulose + NADH-P-OR-NOP + 2 H+ -> dTDP-4-dehydro-2,6-dideoxy-alpha-D-allose + NAD(P)+  (system)
   Genes: AGI86977.1 or AGI88681.1
   Evidence: PMID 18345667

Genes: AGI86995.1, AGI86996.1, AGI86977.1, AGI88681.1